KBase model GCF_000512355.1: Amino sugar and nucleotide sugar metabolism
Organism: Legionella oakridgensis ATCC 33761 = DSM 21215
8 reactions and 10 genes.
The model file names no subsystems; reactions are grouped by the subsystem or pathway that their identifiers have in BiGG, VMH, KEGG or MetaCyc, so a group may be only a fragment of its pathway.

1. UDP-6-sulfo-6-deoxyglucose sulfohydrolase (rxn04027_c0), EC 3.13.1.1
   UDP-glucose + Sulfite ⇌ H2O + UDP-6-sulfoquinovose  (cytosol)
   Genes: LOA_RS00255
   KEGG R05775

2. UDP-N-acetylmuramate:NADP+ oxidoreductase (rxn02285_c0), EC 1.1.1.158, 1.3.1.98
   NADP + UDP-MurNAc ⇌ NADPH + H+ + UDP-N-acetylglucosamine enolpyruvate  (cytosol)
   Genes: LOA_RS02560
   KEGG R03192

3. Phosphoenolpyruvate:UDP-N-acetyl-D-glucosamine 1-carboxyvinyl-transferase (rxn00461_c0), EC 2.5.1.7
   UDP-N-acetylglucosamine + Phosphoenolpyruvate ⇌ Phosphate + UDP-N-acetylglucosamine enolpyruvate  (cytosol)
   Genes: LOA_RS08535
   KEGG R00660

4. chitobiose N-acetylglucosaminohydrolase (rxn00016_c0), EC 3.2.1.52
   H2O + Chitobiose → 2 N-Acetyl-D-glucosamine  (cytosol)
   Genes: LOA_RS08495 and LOA_RS02260
   KEGG R00022

5. Acetyl-CoA:D-glucosamine-1-phosphate N-acetyltransferase (rxn03638_c0), EC 2.3.1.157
   Acetyl-CoA + D-Glucosamine1-phosphate → CoA + H+ + N-Acetyl-D-glucosamine1-phosphate  (cytosol)
   Genes: LOA_RS13105
   KEGG R05332

6. UTP:N-acetyl-alpha-D-glucosamine-1-phosphate uridylyltransferase (rxn00293_c0), EC 2.7.7.23
   UTP + N-Acetyl-D-glucosamine1-phosphate ⇌ PPi + UDP-N-acetylglucosamine  (cytosol)
   Genes: LOA_RS13105
   KEGG R00416

7. UDP-N-acetyl-D-glucosamine 4-epimerase (rxn00295_c0), EC 5.1.3.2, 5.1.3.7
   UDP-N-acetylglucosamine ⇌ UDP-N-acetyl-D-galactosamine  (cytosol)
   Genes: LOA_RS00190 and LOA_RS00270 and LOA_RS10780
   KEGG R00418

8. D-Glucosamine 1-phosphate 1,6-phosphomutase (rxn01485_c0), EC 5.4.2.10
   D-Glucosamine1-phosphate ⇌ D-Glucosamine phosphate  (cytosol)
   Genes: LOA_RS12230
   KEGG R02060